One subsystem of creole_kbase (oquinterol/GEMs-Phureja-Creole), a genome-scale metabolic model of an organism or community that the file does not name: 3 reactions.
The model file names no subsystems; reactions are grouped by the subsystem or pathway that their identifiers have in BiGG, VMH, KEGG or MetaCyc, so a group may be only a fragment of its pathway.

1. RXN-91, EC 2.4.1.-
   UDP-glucose + Ferulaldehyde <-> UDP + 2-methoxy-4-[(1E)-3-oxoprop-1-en-1-yl]phenyl beta-D-glucopyranoside  (cytosol)

2. RXN-92, EC 2.4.1.-
   UDP-glucose + Sinapaldehyde <-> UDP + (E)-sinapaldehyde glucopyranoside  (cytosol)

3. RXN-95, EC 2.4.1.-
   UDP-glucose + Dihydroconiferyl alcohol <-> UDP + dihydroconiferyl alcohol glucoside  (cytosol)

Subsystem: monolignol glucosides biosynthesis